One subsystem of 374_genome (pavan-kumar-s/community_modelling), a genome-scale metabolic model of an organism or community that the file does not name: 8 reactions and 3 genes.

reaction | equation | compartment | EC | gene rule | PMID
4-hydroxybenzaldehyde:NAD+ oxidoreductase | H2O + NAD + p-Hydroxybenzaldehyde <-> 2 H+ + NADH + 4-Hydroxybenzoate | cytosol | 1.2.1.28 | NODE_2_489650_488361 | -
Benzaldehyde:NAD+ oxidoreductase | H2O + NAD + Benzaldehyde <-> 2 H+ + NADH + Benzoate | cytosol | 1.2.1.28 | NODE_2_489650_488361 | -
Phenylethylalcohol:NAD+ oxidoreductase | NAD + 2-phenylethanol <-> H+ + NADH + alpha-Tolualdehyde | cytosol | 1.1.1.1 | NODE_1_530191_531333 or NODE_2_490774_489746 | -
4-Hydroxyphenylethanol:NAD+ oxidoreductase | NAD + Tyrosol <-> H+ + NADH + 4-Hydroxyphenylacetaldehyde | cytosol | 1.1.1.1 | NODE_1_530191_531333 or NODE_2_490774_489746 | -
p-Methylbenzaldehyde:NADP+ oxidoreductase | H2O + NADP + p-Tolualdehyde <-> 2 H+ + NADPH + Toluate | cytosol | 1.2.1.7 | NODE_2_489650_488361 | -
rxn03934 | H2O + NADP + o-Tolualdehyde <-> 2 H+ + NADPH + o-Toluate | cytosol | 1.2.1.7 | NODE_2_489650_488361 | -
rxn03935 | H2O + NADP + m-Tolualdehyde <-> 2 H+ + NADPH + m-toluate | cytosol | 1.2.1.7 | NODE_2_489650_488361 | -
3-hydroxybenzaldehyde:NAD+ oxidoreductase | H2O + NAD + 3-Hydroxybenzaldehyde <-> 2 H+ + NADH + 3-Hydroxybenzoate | cytosol | 1.2.1.28 | NODE_2_489650_488361 | -

Genes: NODE_2_489650_488361, NODE_1_530191_531333, NODE_2_490774_489746

Subsystem: 1,3-dimethylbenzene degradation to 3-methylbenzoate